Phenylalanine metabolism in Escherichia coli KTE43
Subsystem of AGORA2 Escherichia coli KTE43, a genome-scale metabolic model of Escherichia coli KTE43, version 2.01. It holds 20 reactions and 27 genes.

- D-Erythrose 4-phosphate + H2O + Phosphoenolpyruvate => 2-Dehydro-3-deoxy-D-arabino-heptonate 7-phosphate + phosphate in the cytosol. 3-deoxy-D-arabino-heptulosonate 7-phosphate synthetase (EC 4.1.2.15), encoded by unknown gene and (WGG_RS09765 or WGG_RS14305 or WGG_RS19105) and unknown gene.
- 2-Dehydro-3-deoxy-D-arabino-heptonate 7-phosphate => 3-Dehydroquinate + phosphate in the cytosol. 3-dehydroquinate synthase (EC 4.2.3.4), encoded by WGG_RS05905 or WP_000439850.1.
- 3-Dehydroquinate => 3-Dehydroshikimate + H2O in the cytosol. 3-dehydroquinate dehydratase, irreversible (EC 4.2.1.10), encoded by WGG_RS14365.
- 3-Dehydroshikimate + H+ + NADPH <=> NADP+ + Shikimate in the cytosol. shikimate dehydrogenase (EC 1.1.1.25), encoded by WGG_RS06420 or WGG_RS14370 or WP_000038463.1 or WP_001520218.1 or WP_000383457.1.
- NAD+ + Shikimate <=> 3-Dehydroshikimate + H+ + NADH in the cytosol. shikimate:NAD+ 3-oxidoreductase, encoded by WP_000383457.1.
- ATP + Shikimate => ADP + H+ + Shikimate 5-phosphate in the cytosol. shikimate kinase (EC 2.7.1.71), encoded by 1169360.3.3594_1.peg.
- Phosphoenolpyruvate + Shikimate 5-phosphate <=> 5-O-(1-Carboxyvinyl)-3-phosphoshikimate + phosphate in the cytosol. 3-phosphoshikimate 1-carboxyvinyltransferase (EC 2.5.1.19), encoded by 1169360.3.1033_6.peg.
- 5-O-(1-Carboxyvinyl)-3-phosphoshikimate => chorismate + phosphate in the cytosol. chorismate synthase (EC 4.2.3.5), encoded by 1169360.3.2548.peg.
- chorismate => Prephenate in the cytosol. chorismate mutase (EC 5.4.99.5), encoded by 1169360.3.2781_10_13.peg or 1169360.3.2782_10_23.peg or 1169360.3.534_10.peg.
- L-Arogenate + 2-Oxoglutarate <=> L-glutamate + Prephenate in the cytosol. L-arogenate aminotransferase, encoded by WGG_RS07375 or WP_001297164.1.
- 2-Oxoglutarate + L-phenylalanine <=> L-glutamate + keto-phenylpyruvate in the cytosol. Phenylalanine Transaminase (EC 2.6.1.1, 2.6.1.42, 2.6.1.5, 2.6.1.57, 2.6.1.58, 2.6.1.9), encoded by 1169360.3.1053_21.peg or 1169360.3.1147_21.peg or 1169360.3.2237_20.peg or 1169360.3.4309_16.peg or 1169360.3.4772_21.peg.
- O2 + keto-phenylpyruvate => 2-Hydroxyphenylacetate + CO2 in the cytosol. Phenylpyruvate:Oxygen Oxidoreductase (Hydroxylating, Decarboxylating) (EC 1.13.11.27), encoded by WGG_RS01160 or WGG_RS01160.
- L-Arogenate + Oxaloacetate <=> L-aspartate + Prephenate in the cytosol. L-arogenate:2-oxoglutarate aminotransferase (EC 2.6.1.57), encoded by 1169360.3.1053_21.peg or 1169360.3.1147_21.peg or 1169360.3.2237_20.peg or 1169360.3.4309_16.peg or 1169360.3.4772_21.peg.
- H+ + Prephenate => CO2 + H2O + keto-phenylpyruvate in the cytosol. prephenate dehydratase (EC 4.2.1.51), encoded by 1169360.3.2781_10_13.peg.
- NADP+ + Quinate <=> 3-Dehydroquinate + H+ + NADPH in the cytosol. L-quinate:NADP+ 3-oxidoreductase, encoded by WP_000383457.1.
- NAD+ + Quinate <=> 3-Dehydroquinate + H+ + NADH in the cytosol. Quinate:NAD+ 5-oxidoreductase, encoded by WP_000383457.1.
- ATP + CoA + phenylacetate => AMP + phenylacetyl-CoA(4-) + Diphosphate in the cytosol. Phenylacetate Coenzyme A Ligase (EC 6.2.1.30), no gene assigned.
- H2O + O2 + phenylacetyl-CoA(4-) => cis-dihydrodiol derivative of phenylacetyl-CoA in the cytosol. predicted multicomponent oxygenase/reductase subunit for phenylacetic acid degradation (EC 1.14.13.149), no gene assigned.
- CoA + cis-dihydrodiol derivative of phenylacetyl-CoA + H2O => Acetyl-CoA + 3-hydroxyadipyl-CoA in the cytosol. Beta-ketoadipyl-CoA thiolase (EC 2.3.1.16), no gene assigned.
- H+ + L-phenylalanine => CO2 + 2-phenylethanamine in the cytosol. L-Phenylalanine Carboxy-Lyase (EC 4.1.1.28, 4.1.1.53), encoded by WGG_RS02950 or WP_001005579.1.